# Metabolic pathways - Burkholderia pseudomallei NAU35A-3 (part 4 of 10)
KEGG pathway bpsa01100
Organism: Burkholderia pseudomallei NAU35A-3 (Prokaryotes > Bacteria > Betaproteobacteria > Burkholderia)
Projected from a reference pathway through KEGG orthologs, so not all of it need apply to this organism.

Molybdenum cofactor biosynthesis, GTP => molybdenum cofactor (module M00880, complete in this genome)
Step 2: (8S)-3',8-Cyclo-7,8-dihydroguanosine 5'-triphosphate <=> Precursor Z. (8S)-3',8-Cyclo-7,8-dihydroguanosine 5'-triphosphate + H2O <=> Precursor Z + Diphosphate (R11372, EC 4.6.1.17). Catalysed by cyclic pyranopterin monophosphate synthase: moaC (BBU_1393).
Step 3: Precursor Z <=> Molybdopterin. Precursor Z + 2 Thiocarboxy-[sulfur-carrier protein] <=> Molybdopterin + 2 Sulfur-carrier protein (R09395, EC 2.8.1.12). Catalysed by molybdopterin synthase catalytic subunit: BBU_178.
Step 4: Molybdopterin <=> Adenylated molybdopterin. ATP + Molybdopterin <=> Diphosphate + Adenylated molybdopterin (R09726, EC 2.7.7.75). Catalysed by molybdopterin adenylyltransferase: BBU_3074.
Step 5: Adenylated molybdopterin <=> Molybdoenzyme molybdenum cofactor. Adenylated molybdopterin + Molybdate <=> Molybdoenzyme molybdenum cofactor + AMP + H2O (R09735, EC 2.10.1.1). Catalysed by molybdopterin molybdotransferase: BBU_176, BBU_3103.

Adenine ribonucleotide biosynthesis, IMP => ADP,ATP (module M00049, complete in this genome)
Step 1: IMP <=> N6-(1,2-Dicarboxyethyl)-AMP. GTP + IMP + L-Aspartate <=> GDP + Orthophosphate + N6-(1,2-Dicarboxyethyl)-AMP (R01135, EC 6.3.4.4). Catalysed by adenylosuccinate synthase: purA (BBU_220).
Step 2: N6-(1,2-Dicarboxyethyl)-AMP <=> AMP. N6-(1,2-Dicarboxyethyl)-AMP <=> Fumarate + AMP (R01083, EC 4.3.2.2). Catalysed by adenylosuccinate lyase: purB.
Step 3: AMP <=> ADP. ATP + AMP <=> 2 ADP (R00127, EC 2.7.4.3). Catalysed by adenylate kinase: adk (BBU_1305).
Step 4: ADP <=> ATP. ATP + NDP <=> ADP + Nucleoside triphosphate (R00331, EC 2.7.4.6). Catalysed by nucleoside-diphosphate kinase: BBU_206.

CMP-KDO biosynthesis, ribulose-5P => CMP-KDO (module M00063, complete in this genome)
Step 1: D-Ribulose 5-phosphate <=> D-Arabinose 5-phosphate. D-Arabinose 5-phosphate <=> D-Ribulose 5-phosphate (R01530, EC 5.3.1.13). Catalysed by arabinose-5-phosphate isomerase: BBU_1581, BBU_2793.
Step 2: D-Arabinose 5-phosphate <=> 3-Deoxy-D-manno-octulosonate 8-phosphate. 3-Deoxy-D-manno-octulosonate 8-phosphate + Orthophosphate <=> Phosphoenolpyruvate + D-Arabinose 5-phosphate + H2O (R03254, EC 2.5.1.55). Catalysed by 2-dehydro-3-deoxyphosphooctonate aldolase (KDO 8-P synthase): kdsA (BBU_2791), kdsA (BBU_3292).
Step 3: 3-Deoxy-D-manno-octulosonate 8-phosphate <=> 3-Deoxy-D-manno-octulosonate. 3-Deoxy-D-manno-octulosonate 8-phosphate + H2O <=> 3-Deoxy-D-manno-octulosonate + Orthophosphate (R03350, EC 3.1.3.45). Catalysed by 3-deoxy-D-manno-octulosonate 8-phosphate phosphatase (KDO 8-P phosphatase): BBU_1582, BBU_2792.
Step 4: 3-Deoxy-D-manno-octulosonate <=> CMP-3-deoxy-D-manno-octulosonate. CTP + 3-Deoxy-D-manno-octulosonate <=> Diphosphate + CMP-3-deoxy-D-manno-octulosonate (R03351, EC 2.7.7.38). Catalysed by 3-deoxy-manno-octulosonate cytidylyltransferase (CMP-KDO synthetase): kdsB (BBU_1304).

Entner-Doudoroff pathway, glucose-6P => glyceraldehyde-3P + pyruvate (module M00008, complete in this genome)
Step 1: beta-D-Glucose 6-phosphate <=> D-Glucono-1,5-lactone 6-phosphate. Reaction R02736 (zwf), as in step 1 of module M00004.
Step 2: D-Glucono-1,5-lactone 6-phosphate <=> 6-Phospho-D-gluconate. Reaction R02035 (BBU_2953, BBU_1080), as in step 2 of module M00004.
Step 3: 6-Phospho-D-gluconate <=> 2-Dehydro-3-deoxy-6-phospho-D-gluconate. 6-Phospho-D-gluconate <=> 2-Dehydro-3-deoxy-6-phospho-D-gluconate + H2O (R02036, EC 4.2.1.12). Catalysed by phosphogluconate dehydratase: edd (BBU_2626).
Step 4: 2-Dehydro-3-deoxy-6-phospho-D-gluconate <=> D-Glyceraldehyde 3-phosphate + Pyruvate (R05605, EC 4.1.2.14). Catalysed by 2-dehydro-3-deoxyphosphogluconate aldolase / (4S)-4-hydroxy-2-oxoglutarate aldolase: eda (BBU_2627).

Assimilatory sulfate reduction, sulfate => H2S (module M00176, complete in this genome)
Step 1: Sulfate <=> Adenylyl sulfate. ATP + Sulfate <=> Diphosphate + Adenylyl sulfate (R00529, EC 2.7.7.4). Catalysed by sulfate adenylyltransferase subunit 1: cysN (BBU_1219); sulfate adenylyltransferase subunit 2: cysD (BBU_1220), BBU_3347.
Step 2: Adenylyl sulfate <=> 3'-Phosphoadenylyl sulfate. ATP + Adenylyl sulfate <=> ADP + 3'-Phosphoadenylyl sulfate (R00509, EC 2.7.1.25). Catalysed by adenylylsulfate kinase: cysC (BBU_3212), cysC (BBU_3331), cysC (BBU_361), cysC (BBU_4083).
Step 3: 3'-Phosphoadenylyl sulfate <=> Sulfite. Thioredoxin + 3'-Phosphoadenylyl sulfate <=> Thioredoxin disulfide + Sulfite + Adenosine 3',5'-bisphosphate (R02021, EC 1.8.4.8). Catalysed by phosphoadenosine phosphosulfate reductase: BBU_1221.
Step 4: Sulfite <=> Hydrogen sulfide. Hydrogen sulfide + 3 NADP+ + 3 H2O <=> Sulfite + 3 NADPH + 3 H+ (R00858, EC 1.8.1.2). Catalysed by sulfite reductase (NADPH) flavoprotein alpha-component: BBU_4572, BBU_4816; sulfite reductase (NADPH) hemoprotein beta-component: BBU_1223, BBU_876.

Glycine cleavage system (module M00621, complete in this genome)
Step 1: Glycine + Lipoylprotein <=> [Protein]-S8-aminomethyldihydrolipoyllysine + CO2 (R03425, EC 1.4.4.2). Catalysed by glycine cleavage system P protein (glycine dehydrogenase): gcvP (BBU_2173).
Step 2: [Protein]-S8-aminomethyldihydrolipoyllysine + Tetrahydrofolate <=> Dihydrolipoylprotein + 5,10-Methylenetetrahydrofolate + Ammonia (R04125, EC 2.1.2.10). Catalysed by glycine cleavage system T protein (aminomethyltransferase): gcvT (BBU_2175).
Step 3: Dihydrolipoylprotein <=> Lipoylprotein. Dihydrolipoylprotein + NAD+ <=> Lipoylprotein + NADH + H+ (R03815, EC 1.8.1.4). Catalysed by dihydrolipoyl dehydrogenase: lpdA.
Step 4: From the substrate of step 2: Glycine + Tetrahydrofolate <=> Ammonia + 5,10-Methylenetetrahydrofolate. Glycine + Tetrahydrofolate + NAD+ <=> 5,10-Methylenetetrahydrofolate + Ammonia + CO2 + NADH + H+ (R01221, EC 1.4.1.27). Catalysed by glycine cleavage system P protein (glycine dehydrogenase): gcvP; dihydrolipoyl dehydrogenase: lpdA; glycine cleavage system T protein (aminomethyltransferase): gcvT; glycine cleavage system H protein: gcvH (BBU_2174).

Catechol ortho-cleavage, catechol => 3-oxoadipate (module M00568, complete in this genome)
Step 1: Catechol <=> cis,cis-Muconate. Catechol + Oxygen <=> cis,cis-Muconate (R00817, EC 1.13.11.1). Catalysed by catechol 1,2-dioxygenase: catA (BBU_4118).
Step 2: cis,cis-Muconate <=> (S)-5-Oxo-2,5-dihydrofuran-2-acetate (R06989, EC 5.5.1.1). Catalysed by muconate cycloisomerase: catB (BBU_4119).
Step 3: (S)-5-Oxo-2,5-dihydrofuran-2-acetate <=> 2-Oxo-2,3-dihydrofuran-5-acetate (R06990, EC 5.3.3.4). Catalysed by muconolactone D-isomerase: catC (BBU_4117).
Step 4: 2-Oxo-2,3-dihydrofuran-5-acetate <=> 3-Oxoadipate. 2-Oxo-2,3-dihydrofuran-5-acetate + H2O <=> 3-Oxoadipate (R02991, EC 3.1.1.24). Catalysed by 3-oxoadipate enol-lactonase: pcaD (BBU_3586).

Leucine biosynthesis, 2-oxoisovalerate => 2-oxoisocaproate (module M00432, complete in this genome)
Step 1: 3-Methyl-2-oxobutanoic acid + Acetyl-CoA <=> alpha-Isopropylmalate. alpha-Isopropylmalate + CoA <=> Acetyl-CoA + 3-Methyl-2-oxobutanoic acid + H2O (R01213, EC 2.3.3.13). Catalysed by 2-isopropylmalate synthase: leuA (BBU_1004), leuA (BBU_1613).
Step 2: alpha-Isopropylmalate => (2R,3S)-3-Isopropylmalate. alpha-Isopropylmalate <=> 2-Isopropylmaleate + H2O (R03968, EC 4.2.1.33). Catalysed by 3-isopropylmalate/(R)-2-methylmalate dehydratase large subunit: leuC (BBU_4319); 3-isopropylmalate/(R)-2-methylmalate dehydratase small subunit: leuD (BBU_4321). Then: (2R,3S)-3-Isopropylmalate <=> 2-Isopropylmaleate + H2O (R04001, EC 4.2.1.33). Catalysed by 3-isopropylmalate/(R)-2-methylmalate dehydratase large subunit: leuC; 3-isopropylmalate/(R)-2-methylmalate dehydratase small subunit: leuD.
Step 3: (2R,3S)-3-Isopropylmalate <=> 4-Methyl-2-oxopentanoate. (2R,3S)-3-Isopropylmalate + NAD+ <=> (2S)-2-Isopropyl-3-oxosuccinate + NADH + H+ (R04426, EC 1.1.1.85). Catalysed by 3-isopropylmalate dehydrogenase: leuB (BBU_4322). Then: 4-Methyl-2-oxopentanoate + CO2 <=> (2S)-2-Isopropyl-3-oxosuccinate (R01652). Non-enzymatic.

Fatty acid biosynthesis, initiation (module M00082, complete in this genome)
Step 1: Acetyl-CoA <=> Malonyl-CoA. ATP + Acetyl-CoA + HCO3- <=> ADP + Orthophosphate + Malonyl-CoA (R00742, EC 6.4.1.2). Catalysed by acetyl-CoA carboxylase, biotin carboxylase subunit: accC (BBU_2574), accC (BBU_5936); acetyl-CoA carboxylase carboxyl transferase subunit alpha: accA (BBU_3322); acetyl-CoA carboxylase carboxyl transferase subunit beta: accD (BBU_4332); acetyl-CoA carboxylase biotin carboxyl carrier protein: accB (BBU_2575), BBU_5935.
Step 2: Malonyl-CoA <=> Malonyl-[acyl-carrier protein]. Malonyl-CoA + Acyl-carrier protein <=> CoA + Malonyl-[acyl-carrier protein] (R01626, EC 2.3.1.39). Catalysed by [acyl-carrier-protein] S-malonyltransferase: fabD (BBU_3117), mdcH (BBU_859).
Step 3: From the substrate of step 1: Acetyl-CoA <=> Acetyl-[acyl-carrier protein]. Reaction R01624. No gene is listed for this step.
Step 4: Acetyl-[acyl-carrier protein] + Malonyl-[acyl-carrier protein] <=> Acetoacetyl-[acp]. Reaction R04355 (fabF), as in step 1 of module M00083.
* Alternative to steps 3-4: Acetyl-CoA + Malonyl-[acyl-carrier protein] <=> Acetoacetyl-[acp]. Acetyl-CoA + Malonyl-[acyl-carrier protein] <=> Acetoacetyl-[acp] + CoA + CO2 (R10707, EC 2.3.1.180). Catalysed by 3-oxoacyl-[acyl-carrier-protein] synthase III: fabH (BBU_3116), pqsD (BBU_5563).

Pyrrolnitrin biosynthesis, tryptophan => pyrrolnitrin (module M00790, complete in this genome)
Step 1: L-Tryptophan <=> 7-Chloro-L-tryptophan. L-Tryptophan + FADH2 + Cl- + Oxygen + H+ <=> 7-Chloro-L-tryptophan + FAD + 2 H2O (R09570, EC 1.14.19.9). Catalysed by tryptophan 7-halogenase: prnA (BBU_3999).
Step 2: 7-Chloro-L-tryptophan <=> Monodechloroaminopyrrolnitrin. 7-Chloro-L-tryptophan + Oxygen <=> Monodechloroaminopyrrolnitrin + CO2 + 2 H2O (R11105). Catalysed by monodechloroaminopyrrolnitrin synthase: prnA (BBU_3998).
Step 3: Monodechloroaminopyrrolnitrin <=> Aminopyrrolnitrin. Monodechloroaminopyrrolnitrin + FADH2 + Cl- + Oxygen + H+ <=> Aminopyrrolnitrin + FAD + 2 H2O (R11106, EC 1.14.19.-). Catalysed by tetracycline 7-halogenase / FADH2 O2-dependent halogenase: BBU_3997, BBU_5014.
Step 4: Aminopyrrolnitrin <=> Pyrrolnitrin. Aminopyrrolnitrin + 2 NADPH + 2 Oxygen + 2 H+ <=> Pyrrolnitrin + 2 NADP+ + 2 H2O (R11107, EC 1.14.13.-). Catalysed by aminopyrrolnitrin oxygenase: BBU_3996.

dTDP-L-Rha biosynthesis, Glc-1P => dTDP-L-Rha (module M00793, complete in this genome)
Step 1: D-Glucose 1-phosphate <=> dTDP-glucose. dTTP + D-Glucose 1-phosphate <=> Diphosphate + dTDP-glucose (R02328, EC 2.7.7.24). Catalysed by glucose-1-phosphate thymidylyltransferase: rfbA (BBU_2879).
Step 2: dTDP-glucose <=> dTDP-4-oxo-6-deoxy-D-glucose. dTDP-glucose <=> dTDP-4-oxo-6-deoxy-D-glucose + H2O (R06513, EC 4.2.1.46). Catalysed by dTDP-glucose 4,6-dehydratase: rfbB (BBU_2878).
Step 3: dTDP-4-oxo-6-deoxy-D-glucose <=> dTDP-4-dehydro-beta-L-rhamnose (R06514, EC 5.1.3.13). Catalysed by dTDP-4-dehydrorhamnose 3,5-epimerase: rfbC (BBU_2880).
Step 4: dTDP-4-dehydro-beta-L-rhamnose <=> dTDP-L-rhamnose. dTDP-L-rhamnose + NADP+ <=> dTDP-4-dehydro-beta-L-rhamnose + NADPH + H+ (R02777, EC 1.1.1.133). Catalysed by dTDP-4-dehydrorhamnose reductase: rfbD (BBU_2881).

Lipoic acid biosynthesis, plants and bacteria, octanoyl-ACP => dihydrolipoyl-E2/H (module M00881, complete in this genome)
Step 1: Octanoyl-[acp] <=> [Lipoyl-carrier protein E2]-N6-octanoyl-L-lysine. Octanoyl-[acp] + Lipoyl-carrier protein E2 <=> [Lipoyl-carrier protein E2]-N6-octanoyl-L-lysine + Acyl-carrier protein (R12427, EC 2.3.1.181). Catalysed by lipoyl(octanoyl) transferase: lipB (BBU_1710).
Step 2: [Lipoyl-carrier protein E2]-N6-octanoyl-L-lysine <=> Enzyme N6-(dihydrolipoyl)lysine. [Lipoyl-carrier protein E2]-N6-octanoyl-L-lysine + [Fe-S] cluster scaffold protein carrying a [4Fe-4S]2+ cluster + 2 S-Adenosyl-L-methionine + 2 Reduced [2Fe-2S] ferredoxin + 8 H+ <=> Enzyme N6-(dihydrolipoyl)lysine + [Fe-S] cluster scaffold protein + 2 Hydrogen sulfide + 4 Fe2+ + 2 L-Methionine + 2 5'-Deoxyadenosine + 2 Oxidized [2Fe-2S] ferredoxin (R12423, EC 2.8.1.8). Catalysed by lipoyl synthase: lipA (BBU_1709).
Step 3: From the substrate of step 1: Octanoyl-[acp] <=> [Glycine cleavage system H]-N6-octanoyl-L-lysine. Octanoyl-[acp] + Glycine cleavage system H <=> [Glycine cleavage system H]-N6-octanoyl-L-lysine + Acyl-carrier protein (R12428, EC 2.3.1.181). Catalysed by lipoyl(octanoyl) transferase: lipB.
Step 4: [Glycine cleavage system H]-N6-octanoyl-L-lysine <=> Dihydrolipoylprotein. [Glycine cleavage system H]-N6-octanoyl-L-lysine + [Fe-S] cluster scaffold protein carrying a [4Fe-4S]2+ cluster + 2 S-Adenosyl-L-methionine + 2 Reduced [2Fe-2S] ferredoxin + 8 H+ <=> Dihydrolipoylprotein + [Fe-S] cluster scaffold protein + 2 Hydrogen sulfide + 4 Fe2+ + 2 L-Methionine + 2 5'-Deoxyadenosine + 2 Oxidized [2Fe-2S] ferredoxin (R12424, EC 2.8.1.8). Catalysed by lipoyl synthase: lipA.

Hydroxyproline degradation, trans-4-hydroxy-L-proline => 2-oxoglutarate (module M00948, complete in this genome)
Step 1: Hydroxyproline <=> cis-4-Hydroxy-D-proline (R03296, EC 5.1.1.8). Catalysed by 4-hydroxyproline epimerase: BBU_5785.
Step 2: cis-4-Hydroxy-D-proline <=> 1-Pyrroline-4-hydroxy-2-carboxylate. cis-4-Hydroxy-D-proline + Acceptor <=> 1-Pyrroline-4-hydroxy-2-carboxylate + Reduced acceptor (R11428, EC 1.5.99.-). Catalysed by D-hydroxyproline dehydrogenase subunit beta: BBU_5784; D-hydroxyproline dehydrogenase subunit alpha: BBU_5782; D-hydroxyproline dehydrogenase subunit gamma: BBU_5783.
Step 3: 1-Pyrroline-4-hydroxy-2-carboxylate <=> 2,5-Dioxopentanoate. 1-Pyrroline-4-hydroxy-2-carboxylate + H2O <=> 2,5-Dioxopentanoate + Ammonia (R02280, EC 3.5.4.22). Catalysed by 1-pyrroline-4-hydroxy-2-carboxylate deaminase: BBU_5786.
Step 4: 2,5-Dioxopentanoate <=> 2-Oxoglutarate. 2,5-Dioxopentanoate + NADP+ + H2O <=> 2-Oxoglutarate + NADPH + H+ (R00264, EC 1.2.1.26, 1.2.1.3). Catalysed by aldehyde dehydrogenase (NAD+): BBU_1160, BBU_248; 2,5-dioxopentanoate dehydrogenase: BBU_3598, BBU_5788.

Guanine ribonucleotide degradation, GMP => Urate (module M00959, complete in this genome)
Step 1: GMP <=> Guanosine. GMP + H2O <=> Guanosine + Orthophosphate (R01227, EC 3.1.3.5). Catalysed by 5'/3'-nucleotidase: surE.
Step 2: Guanosine <=> Guanine. Guanosine + Orthophosphate <=> Guanine + alpha-D-Ribose 1-phosphate (R02147, EC 2.4.2.1). Catalysed by purine-nucleoside/S-methyl-5'-thioadenosine phosphorylase / adenosine deaminase: BBU_229.
Step 3: Guanine <=> Xanthine. Guanine + H2O <=> Xanthine + Ammonia (R01676, EC 3.5.4.3). Catalysed by guanine deaminase: guaD (BBU_3013).
Step 4: Xanthine <=> Urate. Reaction R02103 (xdhA, xdhB), as in step 7 of module M00958.

Thiamine salvage pathway, HMP/HET => TMP (module M00899, complete in this genome)
Step 1: 5-(2-Hydroxyethyl)-4-methylthiazole <=> 4-Methyl-5-(2-phosphooxyethyl)thiazole. ATP + 5-(2-Hydroxyethyl)-4-methylthiazole <=> ADP + 4-Methyl-5-(2-phosphooxyethyl)thiazole (R04448, EC 2.7.1.50). Catalysed by hydroxyethylthiazole kinase: BBU_4927.
Step 2: New starting compound: 4-Amino-5-hydroxymethyl-2-methylpyrimidine <=> 4-Amino-2-methyl-5-(phosphooxymethyl)pyrimidine. ATP + 4-Amino-5-hydroxymethyl-2-methylpyrimidine <=> ADP + 4-Amino-2-methyl-5-(phosphooxymethyl)pyrimidine (R03471, EC 2.7.1.49). Catalysed by hydroxymethylpyrimidine/phosphomethylpyrimidine kinase: BBU_2868, thiD (BBU_3390), thiD (BBU_4958).
Step 3: 4-Amino-2-methyl-5-(phosphooxymethyl)pyrimidine <=> 4-Amino-5-hydroxymethyl-2-methylpyrimidine diphosphate. ATP + 4-Amino-2-methyl-5-(phosphooxymethyl)pyrimidine <=> ADP + 4-Amino-5-hydroxymethyl-2-methylpyrimidine diphosphate (R04509, EC 2.7.4.7). Catalysed by hydroxymethylpyrimidine/phosphomethylpyrimidine kinase: BBU_2868, thiD.
Step 4: 4-Amino-5-hydroxymethyl-2-methylpyrimidine diphosphate + 4-Methyl-5-(2-phosphooxyethyl)thiazole <=> Thiamin monophosphate. 4-Amino-5-hydroxymethyl-2-methylpyrimidine diphosphate + 4-Methyl-5-(2-phosphooxyethyl)thiazole <=> Diphosphate + Thiamin monophosphate (R03223, EC 2.5.1.3). Catalysed by thiamine-phosphate pyrophosphorylase: thiE (BBU_2397).

GDP-DDmanHep biosynthesis, sedoheptulose-7P => GDP-DDmanHep (module M01028, complete in this genome)
Step 1: Sedoheptulose 7-phosphate <=> D-glycero-alpha-D-manno-Heptose 7-phosphate (R09769, EC 5.3.1.28). Catalysed by D-sedoheptulose 7-phosphate isomerase: BBU_2266, gmhA.
Step 2: D-glycero-alpha-D-manno-Heptose 7-phosphate <=> D-glycero-alpha-D-manno-Heptose 1,7-bisphosphate. D-glycero-alpha-D-manno-Heptose 7-phosphate + ATP <=> D-glycero-alpha-D-manno-Heptose 1,7-bisphosphate + ADP (R09770, EC 2.7.1.168). Catalysed by D-glycero-alpha-D-manno-heptose-7-phosphate kinase: BBU_2766.
Step 3: D-glycero-alpha-D-manno-Heptose 1,7-bisphosphate <=> D-glycero-alpha-D-manno-Heptose 1-phosphate. D-glycero-alpha-D-manno-Heptose 1,7-bisphosphate + H2O <=> D-glycero-alpha-D-manno-Heptose 1-phosphate + Orthophosphate (R09771, EC 3.1.3.83). Catalysed by D-glycero-D-manno-heptose 1,7-bisphosphate phosphatase: BBU_1485, gmhB, BBU_3734.
Step 4: D-glycero-alpha-D-manno-Heptose 1-phosphate <=> GDP-D-glycero-alpha-D-manno-heptose. D-glycero-alpha-D-manno-Heptose 1-phosphate + GTP <=> GDP-D-glycero-alpha-D-manno-heptose + Diphosphate (R09772, EC 2.7.7.71). Catalysed by D-glycero-alpha-D-manno-heptose 1-phosphate guanylyltransferase: BBU_2768.

UDP-MurNAc biosynthesis, anhMurNAc => UDP-MurNAc (module M00996, complete in this genome)
Step 1: 1,6-Anhydro-N-acetyl-beta-muramate <=> N-Acetylmuramic acid 6-phosphate. ATP + 1,6-Anhydro-N-acetyl-beta-muramate + H2O <=> ADP + N-Acetylmuramic acid 6-phosphate (R12755, EC 2.7.1.170). Catalysed by anhydro-N-acetylmuramic acid kinase: anmK (BBU_2655).
Step 2: N-Acetylmuramic acid 6-phosphate <=> N-Acetylmuramate. N-Acetylmuramic acid 6-phosphate + H2O <=> N-Acetylmuramate + Orthophosphate (R11785, EC 3.1.3.105). Catalysed by N-acetyl-D-muramate 6-phosphate phosphatase: gph (BBU_3030).
Step 3: N-Acetylmuramate <=> N-Acetylmuramic acid alpha-1-phosphate. N-Acetylmuramate + ATP <=> N-Acetylmuramic acid alpha-1-phosphate + ADP (R11024, EC 2.7.1.221). Catalysed by N-acetylmuramate 1-kinase: BBU_1494.
Step 4: N-Acetylmuramic acid alpha-1-phosphate <=> UDP-N-acetylmuramate. N-Acetylmuramic acid alpha-1-phosphate + UTP <=> UDP-N-acetylmuramate + Diphosphate (R11025, EC 2.7.7.99). Catalysed by N-acetyl-alpha-D-muramate 1-phosphate uridylyltransferase: BBU_1495.

Serine biosynthesis, glycerate-3P => serine (module M00020, complete in this genome)
Step 1: 3-Phospho-D-glycerate <=> 3-Phosphonooxypyruvate. 3-Phospho-D-glycerate + NAD+ <=> 3-Phosphonooxypyruvate + NADH + H+ (R01513, EC 1.1.1.95). Catalysed by D-3-phosphoglycerate dehydrogenase / 2-oxoglutarate reductase: BBU_1982, BBU_948.
Step 2: 3-Phosphonooxypyruvate <=> O-Phospho-L-serine. O-Phospho-L-serine + 2-Oxoglutarate <=> 3-Phosphonooxypyruvate + L-Glutamate (R04173, EC 2.6.1.52). Catalysed by phosphoserine aminotransferase: serC (BBU_3035), serC (BBU_3345).
Step 3: O-Phospho-L-serine <=> L-Serine. O-Phospho-L-serine + H2O <=> L-Serine + Orthophosphate (R00582, EC 3.1.3.3). Catalysed by phosphoserine phosphatase: serB (BBU_240), BBU_3502.

Phenylalanine biosynthesis, chorismate => phenylpyruvate => phenylalanine (module M00024, complete in this genome)
Step 1: Chorismate <=> Prephenate (R01715, EC 5.4.99.5). Catalysed by chorismate mutase: BBU_2997; chorismate mutase / prephenate dehydratase: pheA (BBU_3036).
Step 2: Prephenate <=> Phenylpyruvate. Prephenate <=> Phenylpyruvate + H2O + CO2 (R01373, EC 4.2.1.51, 4.2.1.91). Catalysed by cyclohexadienyl dehydratase: pheC (BBU_2143); chorismate mutase / prephenate dehydratase: pheA.
Step 3: Phenylpyruvate <=> L-Phenylalanine. L-Phenylalanine + 2-Oxoglutarate <=> Phenylpyruvate + L-Glutamate (R00694, EC 2.6.1.57, 2.6.1.9). Catalysed by histidinol-phosphate aminotransferase: hisC, BBU_419; aromatic-amino-acid transaminase: tyrB, BBU_5754.

Proline biosynthesis, glutamate => proline (module M00015, complete in this genome)
Step 1: L-Glutamate <=> L-Glutamyl 5-phosphate. ATP + L-Glutamate <=> ADP + L-Glutamyl 5-phosphate (R00239, EC 2.7.2.11). Catalysed by glutamate 5-kinase: proB (BBU_2555).
Step 2: L-Glutamyl 5-phosphate <=> L-Glutamate 5-semialdehyde. L-Glutamate 5-semialdehyde + Orthophosphate + NADP+ <=> L-Glutamyl 5-phosphate + NADPH + H+ (R03313, EC 1.2.1.41). Catalysed by glutamate-5-semialdehyde dehydrogenase: proA (BBU_2623).
Step 3: L-Glutamate 5-semialdehyde <=> (S)-1-Pyrroline-5-carboxylate. L-Glutamate 5-semialdehyde <=> (S)-1-Pyrroline-5-carboxylate + H2O (R03314). Non-enzymatic.
Step 4: (S)-1-Pyrroline-5-carboxylate <=> L-Proline. L-Proline + NADP+ <=> (S)-1-Pyrroline-5-carboxylate + NADPH + H+ (R01251, EC 1.5.1.2). Catalysed by pyrroline-5-carboxylate reductase: proC (BBU_2713).

Acylglycerol degradation (module M00098, complete in this genome)
Step 1: Triacylglycerol <=> 1,2-Diacyl-sn-glycerol. Triacylglycerol + H2O <=> 1,2-Diacyl-sn-glycerol + Fatty acid (R02250, EC 3.1.1.3). Catalysed by triacylglycerol lipase: lip (BBU_3667), lipA (BBU_4281).
Step 2: 1,2-Diacyl-sn-glycerol <=> 1-Acylglycerol. 1,2-Diacyl-sn-glycerol + H2O <=> 1-Acylglycerol + Fatty acid (R02687, EC 3.1.1.3). Catalysed by triacylglycerol lipase: lip, lipA.
Step 3: 1-Acylglycerol <=> Glycerol. 1-Acylglycerol + H2O <=> Glycerol + Fatty acid (R01351, EC 3.1.1.23). Catalysed by acylglycerol lipase: BBU_3050.

UDP-Glc biosynthesis, Glc => UDP-Glc (module M00549, complete in this genome)
Step 1: alpha-D-Glucose <=> alpha-D-Glucose 6-phosphate. Reaction R01786 (glk), as in step 1 of module M00001.
Step 2: alpha-D-Glucose 6-phosphate <=> D-Glucose 1-phosphate. D-Glucose 1-phosphate <=> alpha-D-Glucose 6-phosphate (R00959, EC 5.4.2.2). Catalysed by phosphomannomutase / phosphoglucomutase: BBU_2898.
Step 3: D-Glucose 1-phosphate <=> UDP-glucose. UTP + D-Glucose 1-phosphate <=> Diphosphate + UDP-glucose (R00289, EC 2.7.7.9). Catalysed by UTP--glucose-1-phosphate uridylyltransferase: galU (BBU_2794), galU (BBU_4347), galU (BBU_687).

Betaine biosynthesis, choline => betaine (module M00555, complete in this genome)
Step 1: Choline <=> Betaine aldehyde. Choline + Acceptor <=> Betaine aldehyde + Reduced acceptor (R01025, EC 1.1.99.1). Catalysed by choline dehydrogenase: betA (BBU_4689).
Step 2: Betaine aldehyde <=> Betaine. Betaine aldehyde + NAD+ + H2O <=> Betaine + NADH + 2 H+ (R02565, EC 1.2.1.8). Catalysed by betaine-aldehyde dehydrogenase: betB (BBU_4690). Alternatively: Betaine aldehyde + NADP+ + H2O <=> Betaine + NADPH + 2 H+ (R02566, EC 1.2.1.8). Catalysed by betaine-aldehyde dehydrogenase: betB.

Assimilatory nitrate reduction, nitrate => ammonia (module M00531, complete in this genome)
Step 1: Nitrate <=> Nitrite. Nitrite + Acceptor + H2O <=> Nitrate + Reduced acceptor (R00798, EC 1.7.99.-). Catalysed by nitrate reductase / nitrite oxidoreductase, alpha subunit: BBU_3252, BBU_4903; nitrate reductase / nitrite oxidoreductase, beta subunit: narH (BBU_3251), narH (BBU_4904); assimilatory nitrate reductase catalytic subunit: BBU_1610; nitrate reductase gamma subunit: narI (BBU_3249), narI (BBU_4906).
Step 2: Nitrite <=> Ammonia. Ammonia + 3 NAD+ + 2 H2O <=> Nitrite + 3 NADH + 3 H+ (R00787, EC 1.7.1.15, 1.7.1.4). Catalysed by nitrite reductase (NADH) large subunit: nirB (BBU_4814); nitrite reductase (NADH) small subunit: nirD (BBU_4815); nitrite reductase [NAD(P)H] small subunit: nirD (BBU_1609); nitrite reductase [NAD(P)H] large subunit: nirB (BBU_1608). Alternatively: Ammonia + 3 NADP+ + 2 H2O <=> Nitrite + 3 NADPH + 3 H+ (R00789, EC 1.7.1.4). Catalysed by nitrite reductase [NAD(P)H] small subunit: nirD; nitrite reductase [NAD(P)H] large subunit: nirB.

Phosphatidylcholine (PC) biosynthesis, PE => PC (module M00091, complete in this genome)
Step 1: Phosphatidylethanolamine <=> Phosphatidyl-N-methylethanolamine. S-Adenosyl-L-methionine + Phosphatidylethanolamine <=> S-Adenosyl-L-homocysteine + Phosphatidyl-N-methylethanolamine (R02056, EC 2.1.1.17). Catalysed by phosphatidylethanolamine/phosphatidyl-N-methylethanolamine N-methyltransferase: BBU_3029.
Step 2: Phosphatidyl-N-methylethanolamine <=> Phosphatidyl-N-dimethylethanolamine. S-Adenosyl-L-methionine + Phosphatidyl-N-methylethanolamine <=> S-Adenosyl-L-homocysteine + Phosphatidyl-N-dimethylethanolamine (R03424, EC 2.1.1.71). Catalysed by phosphatidylethanolamine/phosphatidyl-N-methylethanolamine N-methyltransferase: BBU_3029.
Step 3: Phosphatidyl-N-dimethylethanolamine <=> Phosphatidylcholine. S-Adenosyl-L-methionine + Phosphatidyl-N-dimethylethanolamine <=> S-Adenosyl-L-homocysteine + Phosphatidylcholine (R01320, EC 2.1.1.71). Catalysed by phosphatidylethanolamine/phosphatidyl-N-methylethanolamine N-methyltransferase: BBU_3029.

Phosphatidylethanolamine (PE) biosynthesis, PA => PS => PE (module M00093, complete in this genome)
Step 1: Phosphatidate <=> CDP-diacylglycerol. CTP + Phosphatidate <=> Diphosphate + CDP-diacylglycerol (R01799, EC 2.7.7.41). Catalysed by phosphatidate cytidylyltransferase: BBU_7.
Step 2: CDP-diacylglycerol <=> Phosphatidylserine. CDP-diacylglycerol + L-Serine <=> CMP + Phosphatidylserine (R01800, EC 2.7.8.8). Catalysed by CDP-diacylglycerol---serine O-phosphatidyltransferase: pssA (BBU_1005).
Step 3: Phosphatidylserine <=> Phosphatidylethanolamine. Phosphatidylserine <=> Phosphatidylethanolamine + CO2 (R02055, EC 4.1.1.65). Catalysed by phosphatidylserine decarboxylase: BBU_1006, BBU_3729.

Arginine biosynthesis, ornithine => arginine (module M00844, complete in this genome)
Step 1: Carbamoyl phosphate + L-Ornithine <=> L-Citrulline. Carbamoyl phosphate + L-Ornithine <=> Orthophosphate + L-Citrulline (R01398, EC 2.1.3.3). Catalysed by ornithine carbamoyltransferase: argF (BBU_1311), argF (BBU_440).
Step 2: L-Citrulline + L-Aspartate <=> N-(L-Arginino)succinate. ATP + L-Citrulline + L-Aspartate <=> AMP + Diphosphate + N-(L-Arginino)succinate (R01954, EC 6.3.4.5). Catalysed by argininosuccinate synthase: argG (BBU_1841), argG (BBU_416).
Step 3: N-(L-Arginino)succinate <=> L-Arginine + Fumarate. N-(L-Arginino)succinate <=> Fumarate + L-Arginine (R01086, EC 4.3.2.1). Catalysed by argininosuccinate lyase: argH (BBU_1173), BBU_3350, BBU_410, argH (BBU_415).

GDP-Man biosynthesis, Fru-6P => GDP-Man (module M01000, complete in this genome)
Step 1: D-Fructose 6-phosphate <=> D-Mannose 6-phosphate. D-Mannose 6-phosphate <=> D-Fructose 6-phosphate (R00772, EC 5.3.1.8). Catalysed by mannose-1-phosphate guanylyltransferase / mannose-6-phosphate isomerase: BBU_1546, BBU_2752, BBU_4179.
Step 2: D-Mannose 6-phosphate <=> D-Mannose 1-phosphate (R01818, EC 5.4.2.8). Catalysed by phosphomannomutase / phosphoglucomutase: BBU_2898.
Step 3: D-Mannose 1-phosphate <=> GDP-mannose. GTP + D-Mannose 1-phosphate <=> Diphosphate + GDP-mannose (R00885, EC 2.7.7.13). Catalysed by mannose-1-phosphate guanylyltransferase / mannose-6-phosphate isomerase: BBU_1546, BBU_2752, BBU_4179.

GDP-D-Rha biosynthesis, GDP-Man => GDP-D-Rha (module M01018, complete in this genome)
Step 1: GDP-mannose <=> GDP-4-dehydro-6-deoxy-D-mannose. GDP-mannose <=> GDP-4-dehydro-6-deoxy-D-mannose + H2O (R00888, EC 4.2.1.47). Catalysed by GDPmannose 4,6-dehydratase: gmd (BBU_4340).
Step 2: GDP-4-dehydro-6-deoxy-D-mannose <=> GDP-6-deoxy-D-mannose. GDP-6-deoxy-D-mannose + NAD+ <=> GDP-4-dehydro-6-deoxy-D-mannose + NADH + H+ (R03397, EC 1.1.1.281). Catalysed by GDP-4-dehydro-6-deoxy-D-mannose reductase: BBU_2765. Alternatively: GDP-6-deoxy-D-mannose + NADP+ <=> GDP-4-dehydro-6-deoxy-D-mannose + NADPH + H+ (R03399, EC 1.1.1.281). Catalysed by GDP-4-dehydro-6-deoxy-D-mannose reductase: BBU_2765.

GDP-6-deoxy-Tal biosynthesis, GDP-Man => GDP-6-deoxy-Tal (module M01019, complete in this genome)
Step 1: GDP-mannose <=> GDP-4-dehydro-6-deoxy-D-mannose. Reaction R00888 (gmd), as in step 1 of module M01018.
Step 2: GDP-4-dehydro-6-deoxy-D-mannose <=> GDP-6-deoxy-D-talose. GDP-6-deoxy-D-talose + NAD+ <=> GDP-4-dehydro-6-deoxy-D-mannose + NADH + H+ (R03396, EC 1.1.1.135). Catalysed by GDP-6-deoxy-D-talose 4-dehydrogenase: BBU_4338. Alternatively: GDP-6-deoxy-D-talose + NADP+ <=> GDP-4-dehydro-6-deoxy-D-mannose + NADPH + H+ (R03398, EC 1.1.1.135). Catalysed by GDP-6-deoxy-D-talose 4-dehydrogenase: BBU_4338.

Cysteine biosynthesis, serine => cysteine (module M00021, complete in this genome)
Step 1: L-Serine <=> O-Acetyl-L-serine. L-Serine + Acetyl-CoA <=> O-Acetyl-L-serine + CoA (R00586, EC 2.3.1.30). Catalysed by serine O-acetyltransferase: cysE (BBU_3315), BBU_3594, BBU_4701.
Step 2: O-Acetyl-L-serine + Hydrogen sulfide <=> L-Cysteine. O-Acetyl-L-serine + Hydrogen sulfide <=> L-Cysteine + Acetate (R00897, EC 2.5.1.47). Catalysed by cysteine synthase: BBU_4976.

Glutathione biosynthesis, glutamate => glutathione (module M00118, complete in this genome)
Step 1: L-Glutamate <=> gamma-L-Glutamyl-L-cysteine. ATP + L-Glutamate + L-Cysteine <=> ADP + Orthophosphate + gamma-L-Glutamyl-L-cysteine (R00894, EC 6.3.2.2). Catalysed by glutamate---cysteine ligase: gshA (BBU_1687), gshA (BBU_1998); glutamate---cysteine ligase / carboxylate-amine ligase: ybdK (BBU_2102).
Step 2: gamma-L-Glutamyl-L-cysteine <=> Glutathione. ATP + gamma-L-Glutamyl-L-cysteine + Glycine <=> ADP + Orthophosphate + Glutathione (R00497, EC 6.3.2.3). Catalysed by glutathione synthase: gshB (BBU_1686).

Anthranilate degradation, anthranilate => catechol (module M00637, complete in this genome)
Step 1: Anthranilate <=> Catechol. Anthranilate + Oxygen + NADH + H+ <=> Catechol + Ammonia + CO2 + NAD+ (R00823, EC 1.14.12.1). Catalysed by anthranilate 1,2-dioxygenase large subunit: BBU_4122; anthranilate 1,2-dioxygenase small subunit: BBU_4123; anthranilate 1,2-dioxygenase ferredoxin component: ndoA (BBU_4124); anthranilate 1,2-dioxygenase ferredoxin reductase component: BBU_4125. Alternatively: Anthranilate + Oxygen + NADPH + H+ <=> Catechol + Ammonia + CO2 + NADP+ (R00825, EC 1.14.12.1). Catalysed by anthranilate 1,2-dioxygenase large subunit: BBU_4122; anthranilate 1,2-dioxygenase small subunit: BBU_4123; anthranilate 1,2-dioxygenase ferredoxin component: ndoA; anthranilate 1,2-dioxygenase ferredoxin reductase component: BBU_4125.

Phosphate acetyltransferase-acetate kinase pathway, acetyl-CoA => acetate (module M00579, complete in this genome)
Step 1: Acetyl-CoA <=> Acetyl phosphate. Acetyl-CoA + Orthophosphate <=> CoA + Acetyl phosphate (R00230, EC 2.3.1.8). Catalysed by phosphate acetyltransferase: BBU_4053.
Step 2: Acetyl phosphate <=> Acetate. ATP + Acetate <=> ADP + Acetyl phosphate (R00315, EC 2.7.2.1). Catalysed by acetate kinase: ackA (BBU_4052).

Proline degradation, proline => glutamate (module M00970, complete in this genome)
Step 1: L-Proline <=> (S)-1-Pyrroline-5-carboxylate. L-Proline + Quinone <=> (S)-1-Pyrroline-5-carboxylate + Hydroquinone (R01253, EC 1.5.5.2). Catalysed by RHH-type transcriptional regulator, proline utilization regulon repressor / proline dehydrogenase / delta 1-pyrroline-5-carboxylate dehydrogenase: putA (BBU_2147).
Step 2: (S)-1-Pyrroline-5-carboxylate <=> L-Glutamate 5-semialdehyde. L-Glutamate 5-semialdehyde <=> (S)-1-Pyrroline-5-carboxylate + H2O (R03314). Non-enzymatic.
Step 3: L-Glutamate 5-semialdehyde <=> L-Glutamate. L-Glutamate 5-semialdehyde + NADP+ + H2O <=> L-Glutamate + NADPH + H+ (R13148, EC 1.2.1.88). Catalysed by RHH-type transcriptional regulator, proline utilization regulon repressor / proline dehydrogenase / delta 1-pyrroline-5-carboxylate dehydrogenase: putA.

Cobalamin biosynthesis, anaerobic, uroporphyrinogen III => sirohydrochlorin => cobyrinate a,c-diamide (module M00924, partly present)
Step 1: Uroporphyrinogen III <=> Precorrin 2. 2 S-Adenosyl-L-methionine + Uroporphyrinogen III <=> 2 S-Adenosyl-L-homocysteine + Precorrin 2 (R03194, EC 2.1.1.107). Catalysed by uroporphyrin-III C-methyltransferase: cobA (BBU_1218), cobA (BBU_4811); uroporphyrinogen III methyltransferase / synthase: BBU_1164.
Step 2: Precorrin 2 <=> Sirohydrochlorin. Reaction R03947. No gene is listed for this step.
Step 3: Sirohydrochlorin <=> Cobalt-sirohydrochlorin. Sirohydrochlorin + Cobalt ion <=> Cobalt-sirohydrochlorin + 2 H+ (R05807, EC 4.99.1.3). Catalysed by sirohydrochlorin cobaltochelatase: BBU_1217.
Step 4: Cobalt-sirohydrochlorin <=> Cobalt-factor III. Cobalt-sirohydrochlorin + S-Adenosyl-L-methionine <=> Cobalt-factor III + S-Adenosyl-L-homocysteine (R05808, EC 2.1.1.151). Catalysed by precorrin-2/cobalt-factor-2 C20-methyltransferase: cobI (BBU_458).
